GCA_003315195.1 (dienerlab/2026_strain_course): lipid IVA biosynthesis
Organism: an organism or community that the file does not name
4 reactions and 4 genes.

- UDP-2,3-bis(3-hydroxytetradecanoyl)glucosamine + Lipid X <=> UDP + Lipid A disaccharide in the cytosol. UDP-2,3-bis(3-hydroxytetradecanoyl)glucosamine:2,3-bis-(3-hydroxytetradecanoyl)-alpha-D-glucosaminyl-1-phosphate 2,3-bis(3-hydroxytetradecanoyl)-glucosaminyltransferase (EC 2.4.1.182), encoded by QNRV01000022_1_6.
- ATP + Lipid A disaccharide => H+ + ADP + Lipid IV(A) in the cytosol. ATP:2,3,2',3'-tetrakis(3-hydroxytetradecanoyl)-D-glucosaminyl-beta-D-1,6-glucosaminyl-alpha-phosphate 4-O'-phosphotransferase (EC 2.7.1.130), encoded by QNRV01000006_1_72.
- UDP-N-acetylglucosamine + HMA => UDP-3-O-(beta-hydroxymyristoyl)-N-acetylglucosamine + ACP in the cytosol. (R)-3-Hydroxytetradecanoly-[acyl-carrier-protein]:UDP-N-acetyl-glucosamine 3-O-(3-hydroxytetradecanoyl)transferase (EC 2.3.1.129), encoded by QNRV01000022_1_5.
- H2O + UDP-3-O-(beta-hydroxymyristoyl)-N-acetylglucosamine <=> Acetate + UDP-3-O-(beta-hydroxymyristoyl)-D-glucosamine in the cytosol. UDP-3-O-[(3R)-3-hydroxymyristoyl]-N-acetylglucosamine amidohydrolase (EC 3.5.1.108), encoded by QNRV01000003_1_90.